Cardiolipin Biosynthesis CL(22:6(4Z,7Z,10Z,13Z,16Z,19Z)/18:1(9Z)/18:4(6Z,9Z,12Z,15Z)/16:1(9Z)) (SMP0241681)

Organism: Homo sapiens
Category: Metabolite Pathway / Metabolic

Summary
Cardiolipin (CL) is an important component of the inner mitochondrial membrane where it constitutes about 20% of the total lipid composition. It is essential for the optimal function of numerous enzymes that are involved in mitochondrial energy metabolism (Wikipedia). Cardiolipin biosynthesis occurs mainly in the mitochondria, but there also exists an alternative synthesis route for CDP-diacylglycerol that takes place in the endoplasmic reticulum. This second route may supplement this pathway. All membrane-localized enzymes are coloured dark green in the image. First, dihydroxyacetone phosphate (or glycerone phosphate) from glycolysis is used by the cytosolic enzyme glycerol-3-phosphate dehydrogenase [NAD(+)] to synthesize sn-glycerol 3-phosphate. Second, the mitochondrial outer membrane enzyme glycerol-3-phosphate acyltransferase esterifies an acyl-group to the sn-1 position of sn-glycerol 3-phosphate to form 1-acyl-sn-glycerol 3-phosphate (lysophosphatidic acid or LPA). Third, the enzyme 1-acyl-sn-glycerol-3-phosphate acyltransferase converts LPA into phosphatidic acid (PA or 1,2-diacyl-sn-glycerol 3-phosphate) by esterifying an acyl-group to the sn-2 position of the glycerol backbone. PA is then transferred to the inner mitochondrial membrane to continue cardiolipin synthesis. Fourth, magnesium-dependent phosphatidate cytidylyltransferase catalyzes the conversion of PA into CDP-diacylglycerol. Fifth, CDP-diacylglycerol--glycerol-3-phosphate 3-phosphatidyltransferase synthesizes phosphatidylglycerophosphate (PGP). Sixth, phosphatidylglycerophosphatase and protein-tyrosine phosphatase dephosphorylates PGP to form phosphatidylglycerol (PG). Last, cardiolipin synthase catalyzes the synthesis of cardiolipin by transferring a phosphatidyl group from a second CDP-diacylglycerol to PG. It requires a divalent metal cation cofactor.

Reactions among these elements
1. Dihydroxyacetone phosphate + NADH => Glycerol 3-phosphate + NAD; catalysed by Glycerol-3-phosphate dehydrogenase [NAD(+)], cytoplasmic (GPD1)
2. Docosahexaenoyl-CoA + Glycerol 3-phosphate => Coenzyme A + LysoPA(22:6(4Z,7Z,10Z,13Z,16Z,19Z)/0:0); catalysed by Glycerol-3-phosphate acyltransferase (GPAM)
3. LysoPA(22:6(4Z,7Z,10Z,13Z,16Z,19Z)/0:0) + Oleoyl-CoA => PA(22:6(4Z,7Z,10Z,13Z,16Z,19Z)/18:1(9Z)) + Coenzyme A; catalysed by 1-Acyl-sn-glycerol-3-phosphate acyltransferase epsilon (AGPAT5)
4. Cytidine triphosphate + PA(22:6(4Z,7Z,10Z,13Z,16Z,19Z)/18:1(9Z)) => Pyrophosphate + CDP-DG(22:6(4Z,7Z,10Z,13Z,16Z,19Z)/18:1(9Z)); catalysed by Phosphatidate cytidylyltransferase 2 (CDS2)
5. CDP-DG(22:6(4Z,7Z,10Z,13Z,16Z,19Z)/18:1(9Z)) + Glycerol 3-phosphate => PGP(22:6(4Z,7Z,10Z,13Z,16Z,19Z)/18:1(9Z)) + Cytidine monophosphate; catalysed by CDP-diacylglycerol--glycerol-3-phosphate 3-phosphatidyltransferase, mitochondrial (PGS1)

Proteins
Glycerol-3-phosphate dehydrogenase [NAD(+)], cytoplasmic (GPD1, P21695); 1-Acyl-sn-glycerol-3-phosphate acyltransferase epsilon (AGPAT5, Q9NUQ2); Phosphatidate cytidylyltransferase 2 (CDS2, O95674); CDP-diacylglycerol--glycerol-3-phosphate 3-phosphatidyltransferase, mitochondrial (PGS1, Q32NB8); Phosphatidylglycerophosphatase and protein-tyrosine phosphatase 1 (PTPMT1, Q8WUK0); Cardiolipin synthase (CRLS1, Q9UJA2); Glycerol-3-phosphate acyltransferase

Genes in the diagram
GPAM

Metabolites
CDP-DG(22:6(4Z,7Z,10Z,13Z,16Z,19Z)/18:1(9Z)); Coenzyme A; Cytidine monophosphate; Cytidine triphosphate; Dihydroxyacetone phosphate; Docosahexaenoyl-CoA; Glycerol 3-phosphate; Hydrogen Ion; LysoPA(22:6(4Z,7Z,10Z,13Z,16Z,19Z)/0:0); NAD; NADH; Oleoyl-CoA; PA(22:6(4Z,7Z,10Z,13Z,16Z,19Z)/18:1(9Z)); PG(16:0/16:0); PGP(22:6(4Z,7Z,10Z,13Z,16Z,19Z)/18:1(9Z)); Phosphate; Pyrophosphate; Water

References
PMID 16678169, PMID 21173190, PMID 22409430, PMID 16460752, PMID 24549054, PMID 7772607, PMID 14702039, PMID 17974005